Cardiolipin Biosynthesis CL(i-13:0/21:0/21:0/a-25:0) (PW254838)

Organism: Homo sapiens
Category: Metabolic

Description
Cardiolipin (CL) is an important component of the inner mitochondrial membrane where it constitutes about 20% of the total lipid composition. It is essential for the optimal function of numerous enzymes that are involved in mitochondrial energy metabolism (Wikipedia). Cardiolipin biosynthesis occurs mainly in the mitochondria, but there also exists an alternative synthesis route for CDP-diacylglycerol that takes place in the endoplasmic reticulum. This second route may supplement this pathway. All membrane-localized enzymes are coloured dark green in the image. First, dihydroxyacetone phosphate (or glycerone phosphate) from glycolysis is used by the cytosolic enzyme glycerol-3-phosphate dehydrogenase [NAD(+)] to synthesize sn-glycerol 3-phosphate. Second, the mitochondrial outer membrane enzyme glycerol-3-phosphate acyltransferase esterifies an acyl-group to the sn-1 position of sn-glycerol 3-phosphate to form 1-acyl-sn-glycerol 3-phosphate (lysophosphatidic acid or LPA). Third, the enzyme 1-acyl-sn-glycerol-3-phosphate acyltransferase converts LPA into phosphatidic acid (PA or 1,2-diacyl-sn-glycerol 3-phosphate) by esterifying an acyl-group to the sn-2 position of the glycerol backbone. PA is then transferred to the inner mitochondrial membrane to continue cardiolipin synthesis. Fourth, magnesium-dependent phosphatidate cytidylyltransferase catalyzes the conversion of PA into CDP-diacylglycerol. Fifth, CDP-diacylglycerol--glycerol-3-phosphate 3-phosphatidyltransferase synthesizes phosphatidylglycerophosphate (PGP). Sixth, phosphatidylglycerophosphatase and protein-tyrosine phosphatase dephosphorylates PGP to form phosphatidylglycerol (PG). Last, cardiolipin synthase catalyzes the synthesis of cardiolipin by transferring a phosphatidyl group from a second CDP-diacylglycerol to PG. It requires a divalent metal cation cofactor.

Reactions among these elements
1. Dihydroxyacetone phosphate + NADH => Glycerol 3-phosphate + NAD; catalyst: Glycerol-3-phosphate dehydrogenase [NAD(+)], cytoplasmic (GPD1)
2. Isotridecanoyl-CoA + Glycerol 3-phosphate => Coenzyme A + LysoPA(i-13:0/0:0); catalyst: Glycerol-3-phosphate acyltransferase (GPAM)

Proteins
Glycerol-3-phosphate dehydrogenase [NAD(+)], cytoplasmic (GPD1, P21695); 1-Acyl-sn-glycerol-3-phosphate acyltransferase epsilon (AGPAT5, Q9NUQ2); Phosphatidate cytidylyltransferase 2 (CDS2, O95674); CDP-diacylglycerol--glycerol-3-phosphate 3-phosphatidyltransferase, mitochondrial (PGS1, Q32NB8); Phosphatidylglycerophosphatase and protein-tyrosine phosphatase 1 (PTPMT1, Q8WUK0); Cardiolipin synthase (CRLS1, Q9UJA2); Glycerol-3-phosphate acyltransferase

Genes in the diagram
GPAM

Metabolites
Coenzyme A; Cytidine monophosphate; Cytidine triphosphate; Dihydroxyacetone phosphate; Glycerol 3-phosphate; Heneicosanoyl-CoA; Hydrogen Ion; Isotridecanoyl-CoA; LysoPA(i-13:0/0:0); NAD; NADH; PG(16:0/16:0); Phosphate; Pyrophosphate; Water

References
PMID 16678169, PMID 21173190, PMID 22409430, PMID 18238778